A KEGG organism pathway
Organism: Enterobacter roggenkampii 35734 (Prokaryotes > Bacteria > Enterobacteria > Enterobacter)
Derived from the reference map by orthology, which does not show that the pathway is active here.

## Reaction sequence 1
Step 1: GTP => 2,5-Diamino-6-(5-phospho-D-ribosylamino)pyrimidin-4(3H)-one. GTP + 4 H2O <=> Formate + 2,5-Diamino-6-(5-phospho-D-ribosylamino)pyrimidin-4(3H)-one + 2 Orthophosphate (R00425, EC 3.5.4.25). Catalysed by GTP cyclohydrolase II: ribA (LI67_013395).
Step 2: 2,5-Diamino-6-(5-phospho-D-ribosylamino)pyrimidin-4(3H)-one => 5-Amino-6-(5'-phosphoribosylamino)uracil. 2,5-Diamino-6-(5-phospho-D-ribosylamino)pyrimidin-4(3H)-one + H2O <=> 5-Amino-6-(5'-phosphoribosylamino)uracil + Ammonia (R03459, EC 3.5.4.26). Catalysed by diaminohydroxyphosphoribosylaminopyrimidine deaminase / 5-amino-6-(5-phosphoribosylamino)uracil reductase: ribD (LI67_005830).
Step 3: 5-Amino-6-(5'-phosphoribosylamino)uracil => 5-Amino-6-(5'-phospho-D-ribitylamino)uracil. 5-Amino-6-(5'-phospho-D-ribitylamino)uracil + NADP+ <=> 5-Amino-6-(5'-phosphoribosylamino)uracil + NADPH + H+ (R03458, EC 1.1.1.193). Catalysed by diaminohydroxyphosphoribosylaminopyrimidine deaminase / 5-amino-6-(5-phosphoribosylamino)uracil reductase: ribD.
Step 4: 5-Amino-6-(5'-phospho-D-ribitylamino)uracil => 5-Amino-6-(1-D-ribitylamino)uracil. 5-Amino-6-(5'-phospho-D-ribitylamino)uracil + H2O <=> 5-Amino-6-(1-D-ribitylamino)uracil + Orthophosphate (R07280, EC 3.1.3.104). Catalysed by FMN hydrolase / 5-amino-6-(5-phospho-D-ribitylamino)uracil phosphatase: LI67_007945; FMN hydrolase / 5-amino-6-(5-phospho-D-ribitylamino)uracil phosphatase: LI67_023430.
Step 5: New starting compound: D-Ribulose 5-phosphate => L-3,4-Dihydroxybutan-2-one 4-phosphate. D-Ribulose 5-phosphate <=> L-3,4-Dihydroxybutan-2-one 4-phosphate + Formate (R07281, EC 4.1.99.12). Catalysed by 3,4-dihydroxy 2-butanone 4-phosphate synthase: ribB (LI67_020725).
Step 6: 5-Amino-6-(1-D-ribitylamino)uracil + L-3,4-Dihydroxybutan-2-one 4-phosphate => 6,7-Dimethyl-8-(D-ribityl)lumazine. 5-Amino-6-(1-D-ribitylamino)uracil + L-3,4-Dihydroxybutan-2-one 4-phosphate <=> 6,7-Dimethyl-8-(D-ribityl)lumazine + 2 H2O + Orthophosphate (R04457, EC 2.5.1.78). Catalysed by 6,7-dimethyl-8-ribityllumazine synthase: ribH (LI67_005835).
Step 7: 6,7-Dimethyl-8-(D-ribityl)lumazine => Riboflavin. 2 6,7-Dimethyl-8-(D-ribityl)lumazine <=> Riboflavin + 5-Amino-6-(1-D-ribitylamino)uracil (R00066, EC 2.5.1.9). Catalysed by riboflavin synthase: LI67_010525.
Step 8: Riboflavin => FMN. ATP + Riboflavin <=> ADP + FMN (R00549, EC 2.7.1.26). Catalysed by riboflavin kinase / FMN adenylyltransferase: LI67_004380.
Step 9: FMN => FAD. ATP + FMN <=> Diphosphate + FAD (R00161, EC 2.7.7.2). Catalysed by riboflavin kinase / FMN adenylyltransferase: LI67_004380.

## Further reactions
- FMN => Riboflavin. FMN + H2O <=> Riboflavin + Orthophosphate (R00548, EC 3.1.3.102, 3.1.3.2). Catalysed by acid phosphatase (class B): aphA (LI67_002505); FMN hydrolase / 5-amino-6-(5-phospho-D-ribitylamino)uracil phosphatase: LI67_007945; FMN hydrolase / 5-amino-6-(5-phospho-D-ribitylamino)uracil phosphatase: LI67_023430.
- Riboflavin => Reduced riboflavin. Reduced riboflavin + NADP+ <=> Riboflavin + NADPH + H+ (R05707, EC 1.5.1.41). Catalysed by NAD(P)H-flavin reductase: fre (LI67_023300).
- FMN => Reduced FMN. Reduced FMN + NAD+ <=> FMN + NADH + H+ (R05705, EC 1.5.1.36, 1.5.1.41). Catalysed by flavin reductase (NADH): hpaC (LI67_003950); NAD(P)H-flavin reductase: fre.
- Dimethylallyl phosphate + Reduced FMN => Prenylated FMNH2. Dimethylallyl phosphate + Reduced FMN <=> Prenylated FMNH2 + Orthophosphate (R11225, EC 2.5.1.129). Catalysed by flavin prenyltransferase: LI67_016740, LI67_018965.
- FMN => Reduced FMN. Reduced FMN + NADP+ <=> FMN + NADPH + H+ (R05706, EC 1.5.1.38). Catalysed by FMN reductase: LI67_008810.
- Riboflavin => Reduced riboflavin. Reduced riboflavin + NAD+ <=> Riboflavin + NADH + H+ (R09750, EC 1.5.1.36, 1.5.1.41). Catalysed by flavin reductase (NADH): hpaC; NAD(P)H-flavin reductase: fre.
- FAD => FADH2. FADH2 + NAD+ <=> FAD + NADH + H+ (R09748, EC 1.5.1.36). Catalysed by flavin reductase (NADH): hpaC.
- Dimethylallyl diphosphate => Dimethylallyl phosphate. Dimethylallyl diphosphate + H2O <=> Dimethylallyl phosphate + Orthophosphate (R12896, EC 3.6.1.-). Catalysed by ADP-ribose diphosphatase: nudF (LI67_020675).
- Prenol => Dimethylallyl phosphate. Prenol + ATP <=> Dimethylallyl phosphate + ADP (R12897, EC 2.7.1.-). Catalysed by hydroxyethylthiazole kinase: LI67_015945.

## Compounds on the reference map, across all species
FAD; GTP; FMN; D-Ribulose 5-phosphate; Dimethylallyl diphosphate; Riboflavin; Ribitol; Reduced riboflavin; 5-Amino-6-(5'-phosphoribosylamino)uracil; 2,5-Diamino-6-(5-phospho-D-ribosylamino)pyrimidin-4(3H)-one; FADH2; Prenol; Lumichrome; Reduced FMN; Dimethylbenzimidazole; 6,7-Dimethyl-8-(D-ribityl)lumazine; 5-Amino-6-(5'-phospho-D-ribitylamino)uracil; 5-Amino-6-(1-D-ribitylamino)uracil; 7-Hydroxy-6-methyl-8-ribityllumazine; L-3,4-Dihydroxybutan-2-one 4-phosphate; 2-Amino-5-formylamino-6-(5-phospho-D-ribosylamino)pyrimidin-4(3H)-one; 2,5-Diamino-6-(5-phospho-D-ribitylamino)pyrimidin-4(3H)-one; Dimethylallyl phosphate; Prenylated FMNH2

Name of this pathway: Riboflavin metabolism - Enterobacter roggenkampii 35734
KEGG pathway ecls00740
Class: Metabolism > Metabolism of cofactors and vitamins

## Modules complete in this genome
- Riboflavin biosynthesis, plants and bacteria, GTP => riboflavin/FMN/FAD (M00125)

## Related pathways
- Pentose phosphate pathway; Pentose and glucuronate interconversions; Purine metabolism; Porphyrin metabolism; Terpenoid backbone biosynthesis
